One subsystem of AGORA2 Escherichia coli BL21, a genome-scale metabolic model of Escherichia coli BL21, version 2.01: 190 reactions and 28 genes (part 2 of 2).

reaction | equation | compartment | EC | gene rule | PMID
anteisoheptadecanoyl-Phosphatidylglycerophosphate phosphohydrolase | H2O + Phosphatidylglycerophosphate (14-methyl-hexadecanoyl, anteiso-C17) => Phosphatidylglycerol (14-methyl-hexadecanoyl, anteiso-C17) + phosphate | cytosol | 3.1.3.27 | SR36_RS01920 or SR36_RS06500 | -
anteisoheptadecanoyl-CDPdiacylglycerol-serine O-phosphatidyltransferase | CDP-1,2-dianteisoheptadecanoylglycerol (14-methyl-hexadecanoyl, anteiso-C17) + L-serine => CMP + H+ + Phosphatidylserine (14-methyl-hexadecanoyl, anteiso-C17) | cytosol | 2.7.8.8 | SR36_RS12700 | -
anteisoheptadecanoyl-phosphatidylserine decarboxylase | H+ + Phosphatidylserine (14-methyl-hexadecanoyl, anteiso-C17) => CO2 + Phosphatidylethanolamine (14-methyl-hexadecanoyl, anteiso-C17) | cytosol | 4.1.1.65 | SR36_RS21020 | -
isotetradecanoyl-glycerol-3-phosphate O-acyltransferase | Glycerol 3-phosphate + H+ + fa1coa,Iso-C14:0 CoA Isotetradecanoyl-CoA => 1-isotetradecanoyl-sn-glycerol 3-phosphate (12-methyl-tridecanoyl, iso-C14) + CoA | cytosol | 2.3.1.15 | SR36_RS20395 or (SR36_RS05585 and SR36_RS15055) | -
isotetradecanoyl-1-acylglycerol-3-phosphate O-acyltransferase | 1-isotetradecanoyl-sn-glycerol 3-phosphate (12-methyl-tridecanoyl, iso-C14) + fa1coa,Iso-C14:0 CoA Isotetradecanoyl-CoA => CoA + H+ + 1,2-diisotetradecanoyl-sn-glycerol 3-phosphate (12-methyl-tridecanoyl, iso-C14) | cytosol | 2.3.1.51 | SR36_RS14840 | -
isotetradecanoyl-phosphatidate cytidylyltransferase | CTP + H+ + 1,2-diisotetradecanoyl-sn-glycerol 3-phosphate (12-methyl-tridecanoyl, iso-C14) => CDP-1,2-diisotetradecanoylglycerol (12-methyl-tridecanoyl, iso-C14) + Diphosphate | cytosol | 2.7.7.41 | SR36_RS07075 or SR36_RS00900 | -
isotetradecanoyl-CDPdiacylglycerolsn-glycerol-3-phosphate 3-phosphatidyltransferase | CDP-1,2-diisotetradecanoylglycerol (12-methyl-tridecanoyl, iso-C14) + Glycerol 3-phosphate => CMP + H+ + Phosphatidylglycerophosphate (12-methyltridecanoyl, iso-C14) | cytosol | 2.7.8.5 | SR36_RS09680 or SR36_RS07070 | -
isotetradecanoyl-Phosphatidylglycerophosphate phosphohydrolase | H2O + Phosphatidylglycerophosphate (12-methyltridecanoyl, iso-C14) => Phosphatidylglycerol (12-methyltridecanoyl, iso-C14) + phosphate | cytosol | 3.1.3.27 | SR36_RS01920 or SR36_RS06500 | -
isotetradecanoyl-CDPdiacylglycerol-serine O-phosphatidyltransferase | CDP-1,2-diisotetradecanoylglycerol (12-methyl-tridecanoyl, iso-C14) + L-serine => CMP + H+ + Phosphatidylserine (12-methyl-tridecanoyl, iso-C14) | cytosol | 2.7.8.8 | SR36_RS12700 | -
isotetradecanoyl-phosphatidylserine decarboxylase | H+ + Phosphatidylserine (12-methyl-tridecanoyl, iso-C14) => CO2 + Phosphatidylethanolamine (12-methyl-tridecanoyl, iso-C14) | cytosol | 4.1.1.65 | SR36_RS21020 | -
isopentadecanoyl-glycerol-3-phosphate O-acyltransferase | Glycerol 3-phosphate + H+ + fa3coa,Iso-C15:0 CoA Isopentadecanoyl-CoA => 1-isopentadecanoyl-sn-glycerol 3-phosphate (13-methyl-tetradecanoyl, iso-C15) + CoA | cytosol | 2.3.1.15 | SR36_RS20395 or (SR36_RS05585 and SR36_RS15055) | -
isopentadecanoyl-1-acylglycerol-3-phosphate O-acyltransferase | 1-isopentadecanoyl-sn-glycerol 3-phosphate (13-methyl-tetradecanoyl, iso-C15) + fa3coa,Iso-C15:0 CoA Isopentadecanoyl-CoA => CoA + H+ + 1,2-diisopentadecanoyl-sn-glycerol 3-phosphate (13-methyl-tetradecanoyl, iso-C15) | cytosol | 2.3.1.51 | SR36_RS14840 | -
isopentadecanoyl-phosphatidate cytidylyltransferase | CTP + H+ + 1,2-diisopentadecanoyl-sn-glycerol 3-phosphate (13-methyl-tetradecanoyl, iso-C15) => CDP-1,2-diisopentadecanoylglycerol (13-methyl-tetradecanoyl, iso-C15) + Diphosphate | cytosol | 2.7.7.41 | SR36_RS00900 or SR36_RS07075 | -
isopentadecanoyl-CDPdiacylglycerolsn-glycerol-3-phosphate 3-phosphatidyltransferase | CDP-1,2-diisopentadecanoylglycerol (13-methyl-tetradecanoyl, iso-C15) + Glycerol 3-phosphate => CMP + H+ + Phosphatidylglycerophosphate (13-methyltetradecanoyl, iso-C15) | cytosol | 2.7.8.5 | SR36_RS09680 or SR36_RS07070 | -
isopentadecanoyl-Phosphatidylglycerophosphate phosphohydrolase | H2O + Phosphatidylglycerophosphate (13-methyltetradecanoyl, iso-C15) => Phosphatidylglycerol (13-methyltetradecanoyl, iso-C15) + phosphate | cytosol | 3.1.3.27 | SR36_RS01920 or SR36_RS06500 | -
isopentadecanoyl-CDPdiacylglycerol-serine O-phosphatidyltransferase | CDP-1,2-diisopentadecanoylglycerol (13-methyl-tetradecanoyl, iso-C15) + L-serine => CMP + H+ + Phosphatidylserine (13-methyl-tetradecanoyl, iso-C15) | cytosol | 2.7.8.8 | SR36_RS12700 | -
isopentadecanoyl-phosphatidylserine decarboxylase | H+ + Phosphatidylserine (13-methyl-tetradecanoyl, iso-C15) => CO2 + Phosphatidylethanolamine (13-methyl-tetradecanoyl, iso-C15) | cytosol | 4.1.1.65 | SR36_RS21020 | -
isohexadecanoyl-glycerol-3-phosphate O-acyltransferase | Glycerol 3-phosphate + H+ + fa6coa,Iso-C16:0 CoA Isohexadecanoyl-CoA => 1-isohexadecanoyl-sn-glycerol 3-phosphate (14-methyl-pentadecanoyl, iso-C16) + CoA | cytosol | 2.3.1.15 | SR36_RS20395 or (SR36_RS05585 and SR36_RS15055) | -
isohexadecanoyl-1-acylglycerol-3-phosphate O-acyltransferase | 1-isohexadecanoyl-sn-glycerol 3-phosphate (14-methyl-pentadecanoyl, iso-C16) + fa6coa,Iso-C16:0 CoA Isohexadecanoyl-CoA => CoA + H+ + 1,2-diisohexadecanoyl-sn-glycerol 3-phosphate (14-methyl-pentadecanoyl, iso-C16) | cytosol | 2.3.1.51 | SR36_RS14840 | -
isohexadecanoyl-phosphatidate cytidylyltransferase | CTP + H+ + 1,2-diisohexadecanoyl-sn-glycerol 3-phosphate (14-methyl-pentadecanoyl, iso-C16) => CDP-1,2-diisohexadecanoylglycerol (14-methyl-pentadecanoyl, iso-C16) + Diphosphate | cytosol | 2.7.7.41 | SR36_RS00900 or SR36_RS07075 | -
isohexadecanoyl-CDPdiacylglycerolsn-glycerol-3-phosphate 3-phosphatidyltransferase | CDP-1,2-diisohexadecanoylglycerol (14-methyl-pentadecanoyl, iso-C16) + Glycerol 3-phosphate => CMP + H+ + Phosphatidylglycerophosphate (14-methylpentadecanoyl, iso-C16) | cytosol | 2.7.8.5 | SR36_RS09680 or SR36_RS07070 | -
isohexadecanoyl-Phosphatidylglycerophosphate phosphohydrolase | H2O + Phosphatidylglycerophosphate (14-methylpentadecanoyl, iso-C16) => Phosphatidylglycerol (14-methylpentadecanoyl, iso-C16) + phosphate | cytosol | 3.1.3.27 | SR36_RS01920 or SR36_RS06500 | -
isohexadecanoyl-CDPdiacylglycerol-serine O-phosphatidyltransferase | CDP-1,2-diisohexadecanoylglycerol (14-methyl-pentadecanoyl, iso-C16) + L-serine => CMP + H+ + Phosphatidylserine (14-methyl-pentadecanoyl, iso-C16) | cytosol | 2.7.8.8 | SR36_RS12700 | -
isohexadecanoyl-phosphatidylserine decarboxylase | H+ + Phosphatidylserine (14-methyl-pentadecanoyl, iso-C16) => CO2 + Phosphatidylethanolamine (14-methyl-pentadecanoyl, iso-C16) | cytosol | 4.1.1.65 | SR36_RS21020 | -
isoheptadecanoyl-glycerol-3-phosphate O-acyltransferase | Glycerol 3-phosphate + fa11coa, Iso-C17:0 CoA Isoheptadecanoyl-CoA => 1-isoheptadecanoyl-sn-glycerol 3-phosphate (15-methyl-hexadecanoyl, iso-C17) + CoA | cytosol | 2.3.1.15 | SR36_RS20395 or (SR36_RS05585 and SR36_RS15055) | -
isoheptadecanoyl-1-acylglycerol-3-phosphate O-acyltransferase | 1-isoheptadecanoyl-sn-glycerol 3-phosphate (15-methyl-hexadecanoyl, iso-C17) + fa11coa, Iso-C17:0 CoA Isoheptadecanoyl-CoA => CoA + 1,2-diisoheptadecanoyl-sn-glycerol 3-phosphate (15-methyl-hexadecanoyl, iso-C17) | cytosol | 2.3.1.51 | SR36_RS14840 | -
isoheptadecanoyl-phosphatidate cytidylyltransferase | CTP + H+ + 1,2-diisoheptadecanoyl-sn-glycerol 3-phosphate (15-methyl-hexadecanoyl, iso-C17) => CDP-1,2-diisoheptadecanoylglycerol (15-methyl-hexadecanoyl, iso-C17) + Diphosphate | cytosol | 2.7.7.41 | SR36_RS07075 or SR36_RS00900 | -
isoheptadecanoyl-CDPdiacylglycerolsn-glycerol-3-phosphate 3-phosphatidyltransferase | CDP-1,2-diisoheptadecanoylglycerol (15-methyl-hexadecanoyl, iso-C17) + Glycerol 3-phosphate => CMP + H+ + Phosphatidylglycerophosphate (15-methyl-hexadecanoyl, iso-C17) | cytosol | 2.7.8.5 | SR36_RS07070 or SR36_RS09680 | -
isoheptadecanoyl-Phosphatidylglycerophosphate phosphohydrolase | H2O + Phosphatidylglycerophosphate (15-methyl-hexadecanoyl, iso-C17) => Phosphatidylglycerol (15-methyl-hexadecanoyl, iso-C17) + phosphate | cytosol | 3.1.3.27 | SR36_RS01920 or SR36_RS06500 | -
isoheptadecanoyl-CDPdiacylglycerol-serine O-phosphatidyltransferase | CDP-1,2-diisoheptadecanoylglycerol (15-methyl-hexadecanoyl, iso-C17) + L-serine => CMP + H+ + Phosphatidylserine (15-methyl-hexadecanoyl, iso-C17) | cytosol | 2.7.8.8 | SR36_RS12700 | -
isoheptadecanoyl-phosphatidylserine decarboxylase | H+ + Phosphatidylserine (15-methyl-hexadecanoyl, iso-C17) => CO2 + Phosphatidylethanolamine (15-methyl-hexadecanoyl, iso-C17) | cytosol | 4.1.1.65 | SR36_RS21020 | -
Glycerol-3-Phosphate Dehydrogenase (NAD) | Glycerol 3-phosphate + NAD+ <=> Dihydroxyacetone phosphate + H+ + NADH | cytosol | 1.1.1.94 | SR36_RS17920 | -
Alkaline Phosphatase | Dihydroxyacetone phosphate + H2O => glycerone + phosphate | cytosol | 3.1.3.1 | SR36_RS01735 | -
glycerol-3-phosphate dehydrogenase (NADP) | Glycerol 3-phosphate + NADP+ => Dihydroxyacetone phosphate + H+ + NADPH | cytosol | 1.1.1.94 | SR36_RS17920 | -
glycerol-3-phosphate dehydrogenase (ubiquinone-8) | Glycerol 3-phosphate + Ubiquinone-8 => Dihydroxyacetone phosphate + Ubiquinol-8 | cytosol | 1.1.99.5 | SR36_RS16895 or (SR36_RS11040 and SR36_RS11045) | -
glycerol-3-phosphate dehydrogenase (menaquinone-8) | Glycerol 3-phosphate + Menaquinone 8 => Dihydroxyacetone phosphate + Menaquinol 8 | cytosol | 1.1.99.5 | SR36_RS16895 or (SR36_RS11040 and SR36_RS11045) | -
glycerol-3-phosphate dehydrogenase (demethylmenaquinone-8) | 2-Demethylmenaquinone 8 + Glycerol 3-phosphate => 2-Demethylmenaquinol 8 + Dihydroxyacetone phosphate | cytosol | 1.1.99.5 | SR36_RS16895 or (SR36_RS11045 and SR36_RS11040) | -
glycerol 3 phosphate dehydrogenase FAD irreversible | FAD + Glycerol 3-phosphate => Dihydroxyacetone phosphate + FADH2 | cytosol | - | SR36_RS11045 or SR36_RS16895 or SR36_RS11040 | -
Phosphatidylserine syntase (n-C14:0) | CDP-1,2-ditetradecanoylglycerol + L-serine => CMP + H+ + phosphatidylserine (ditetradecanoyl, n-C14:0) | cytosol | 2.7.8.8 | SR36_RS12700 | -
Phosphatidylserine decarboxylase (n-C14:0) | H+ + phosphatidylserine (ditetradecanoyl, n-C14:0) => CO2 + phosphatidylethanolamine (ditetradecanoyl, n-C14:0) | cytosol | 4.1.1.65 | SR36_RS21020 | -
6-carboxyhexanoate-CoA ligase | ATP + CoA + Pimelate => AMP + Pimeloyl-CoA + Diphosphate | cytosol | 6.2.1.14 | - | -
diacylglycerol kinase (n-C12:0) | 1,2-Diacyl-sn-glycerol (didodecanoyl, n-C12:0) + ATP => ADP + H+ + 1,2-didodecanoyl-sn-glycerol 3-phosphate | cytosol | 2.7.1.107 | SR36_RS20400 | -
diacylglycerol kinase (n-C14:0) | 1,2-Diacyl-sn-glycerol (ditetradecanoyl, n-C14:0) + ATP => ADP + H+ + 1,2-ditetradecanoyl-sn-glycerol 3-phosphate | cytosol | 2.7.1.107 | SR36_RS20400 | -
diacylglycerol kinase (n-C14:1) | 1,2-Diacyl-sn-glycerol (ditetradec-7-enoyl, n-C14:1) + ATP => ADP + H+ + 1,2-ditetradec-7-enoyl-sn-glycerol 3-phosphate | cytosol | 2.7.1.107 | SR36_RS20400 | -
diacylglycerol kinase (n-C16:0) | 1,2-Diacyl-sn-glycerol (dihexadecanoyl, n-C16:0) + ATP => ADP + H+ + 1,2-dihexadecanoyl-sn-glycerol 3-phosphate | cytosol | 2.7.1.107 | SR36_RS20400 | -
diacylglycerol kinase (n-C16:1) | 1,2-Diacyl-sn-glycerol (dihexadec-9-enoyl, n-C16:1) + ATP => ADP + H+ + 1,2-dihexadec-9-enoyl-sn-glycerol 3-phosphate | cytosol | 2.7.1.107 | SR36_RS20400 | -
diacylglycerol kinase (n-C18:0) | 1,2-Diacyl-sn-glycerol (dioctadecanoyl, n-C18:0) + ATP => ADP + H+ + 1,2-dioctadecanoyl-sn-glycerol 3-phosphate | cytosol | 2.7.1.107 | SR36_RS20400 | -
diacylglycerol kinase (n-C18:1) | 1,2-Diacyl-sn-glycerol (dioctadec-11-enoyl, n-C18:1) + ATP => ADP + H+ + 1,2-dioctadec-11-enoyl-sn-glycerol 3-phosphate | cytosol | 2.7.1.107 | SR36_RS20400 | -
Glycerophosphodiester Phosphodiesterase (Glycerophosphocholine) | sn-Glycero-3-phosphocholine + H2O => Choline + Glycerol 3-phosphate + H+ | cytosol | 3.1.4.2, 3.1.4.46 | SR36_RS17005 or SR36_RS11030 | -
anteisoheptadecanoyl-Diacylglycerol kinase | 1,2-Dianteisoheptadecanoyl-sn-glycerol + ATP => ADP + H+ + 1,2-dianteisoheptadecanoyl-sn-glycerol 3-phosphate (14-methyl-hexadecanoyl, anteiso-C17) | cytosol | 2.7.1.107 | SR36_RS20400 | -
anteisopentadecanoyl-Diacylglycerol kinase | 1,2-Dianteisopentadecanoyl-sn-glycerol + ATP => ADP + H+ + 1,2-dianteisopentadecanoyl-sn-glycerol 3-phosphate (12-methyl-tetradecanoyl, anteiso-C15) | cytosol | 2.7.1.107 | SR36_RS20400 | -
isoheptadecanoyl-Diacylglycerol kinase | 1,2-Diisoheptadecanoyl-sn-glycerol + ATP => ADP + H+ + 1,2-diisoheptadecanoyl-sn-glycerol 3-phosphate (15-methyl-hexadecanoyl, iso-C17) | cytosol | 2.7.1.107 | SR36_RS20400 | -
isohexadecanoyl-Diacylglycerol kinase | 1,2-Diisohexadecanoyl-sn-glycerol + ATP => ADP + H+ + 1,2-diisohexadecanoyl-sn-glycerol 3-phosphate (14-methyl-pentadecanoyl, iso-C16) | cytosol | 2.7.1.107 | SR36_RS20400 | -
isopentadecanoyl-Diacylglycerol kinase | 1,2-Diisopentadecanoyl-sn-glycerol + ATP => ADP + H+ + 1,2-diisopentadecanoyl-sn-glycerol 3-phosphate (13-methyl-tetradecanoyl, iso-C15) | cytosol | 2.7.1.107 | SR36_RS20400 | -
isotetradecanoyl-Diacylglycerol kinase | 1,2-Diisotetradecanoyl-sn-glycerol + ATP => ADP + H+ + 1,2-diisotetradecanoyl-sn-glycerol 3-phosphate (12-methyl-tridecanoyl, iso-C14) | cytosol | 2.7.1.107 | SR36_RS20400 | -
Lysophospholipase L1 (2-acylglycerophosphoethanolamine, n-C12:0) | 1-Acyl-sn-glycero-3-phosphoethanolamine (n-C12:0) + H2O => laurate + sn-Glycero-3-phosphoethanolamine + H+ | cytosol | 3.1.1.5 | SR36_RS19175 | -
Glycerophosphodiester phosphodiesterase (Glycerophosphoethanolamine) | sn-Glycero-3-phosphoethanolamine + H2O => Ethanolamine + Glycerol 3-phosphate + H+ | cytosol | 3.1.4.46 | SR36_RS17005 or SR36_RS11030 | -
Lysophospholipase L1 (2-acylglycerophosphoethanolamine, n-C14:0) | 1-Acyl-sn-glycero-3-phosphoethanolamine (n-C14:0) + H2O => sn-Glycero-3-phosphoethanolamine + H+ + tetradecanoate (n-C14:0) | cytosol | 3.1.1.5 | SR36_RS19175 | -
Lysophospholipase L1 (2-acylglycerophosphoethanolamine, n-C14:1) | 1-Acyl-sn-glycero-3-phosphoethanolamine (n-C14:1) + H2O => sn-Glycero-3-phosphoethanolamine + H+ + tetradecenoate (n-C14:1) | cytosol | 3.1.1.5 | SR36_RS19175 | -
Lysophospholipase L1 (2-acylglycerophosphoethanolamine, n-C16:0) | 1-Acyl-sn-glycero-3-phosphoethanolamine (n-C16:0) + H2O => sn-Glycero-3-phosphoethanolamine + H+ + Hexadecanoate (n-C16:0) | cytosol | 3.1.1.5 | SR36_RS19175 | -
Lysophospholipase L1 (2-acylglycerophosphoethanolamine, n-C16:1) | 1-Acyl-sn-glycero-3-phosphoethanolamine (n-C16:1) + H2O => sn-Glycero-3-phosphoethanolamine + H+ + Hexadecenoate (n-C16:1) | cytosol | 3.1.1.5 | SR36_RS19175 | -
Lysophospholipase L1 (2-acylglycerophosphoethanolamine, n-C18:0) | 1-Acyl-sn-glycero-3-phosphoethanolamine (n-C18:0) + H2O => sn-Glycero-3-phosphoethanolamine + H+ + octadecanoate (n-C18:0) | cytosol | 3.1.1.5 | SR36_RS19175 | -
Lysophospholipase L1 (2-acylglycerophosphoethanolamine, n-C18:1) | 1-Acyl-sn-glycero-3-phosphoethanolamine (n-C18:1) + H2O => sn-Glycero-3-phosphoethanolamine + H+ + octadecenoate (n-C18:1) | cytosol | 3.1.1.5 | SR36_RS19175 | -
Lysophospholipase L1 (2-acylglycerophosphoglycerol, n-C12:0) | 1-Acyl-sn-glycero-3-phosphoglycerol (n-C12:0) + H2O => laurate + Glycerophosphoglycerol + H+ | cytosol | 3.1.1.5 | SR36_RS19175 | -
Glycerophosphodiester phosphodiesterase (Glycerophosphoglycerol) | Glycerophosphoglycerol + H2O => Glycerol 3-phosphate + Glycerol + H+ | cytosol | 3.1.4.46 | SR36_RS17005 or SR36_RS11030 | -
Lysophospholipase L1 (2-acylglycerophosphoglycerol, n-C14:0) | 1-Acyl-sn-glycero-3-phosphoglycerol (n-C14:0) + H2O => Glycerophosphoglycerol + H+ + tetradecanoate (n-C14:0) | cytosol | 3.1.1.5 | SR36_RS19175 | -
Lysophospholipase L1 (2-acylglycerophosphoglycerol, n-C14:1) | 1-Acyl-sn-glycero-3-phosphoglycerol (n-C14:1) + H2O => Glycerophosphoglycerol + H+ + tetradecenoate (n-C14:1) | cytosol | 3.1.1.5 | SR36_RS19175 | -
Lysophospholipase L1 (2-acylglycerophosphoglycerol, n-C16:0) | 1-Acyl-sn-glycero-3-phosphoglycerol (n-C16:0) + H2O => Glycerophosphoglycerol + H+ + Hexadecanoate (n-C16:0) | cytosol | 3.1.1.5 | SR36_RS19175 | -
Lysophospholipase L1 (2-acylglycerophosphoglycerol, n-C16:1) | 1-Acyl-sn-glycero-3-phosphoglycerol (n-C16:1) + H2O => Glycerophosphoglycerol + H+ + Hexadecenoate (n-C16:1) | cytosol | 3.1.1.5 | SR36_RS19175 | -
Lysophospholipase L1 (2-acylglycerophosphoglycerol, n-C18:0) | 1-Acyl-sn-glycero-3-phosphoglycerol (n-C18:0) + H2O => Glycerophosphoglycerol + H+ + octadecanoate (n-C18:0) | cytosol | 3.1.1.5 | SR36_RS19175 | -
Lysophospholipase L1 (2-acylglycerophosphoglycerol, n-C18:1) | 1-Acyl-sn-glycero-3-phosphoglycerol (n-C18:1) + H2O => Glycerophosphoglycerol + H+ + octadecenoate (n-C18:1) | cytosol | 3.1.1.5 | SR36_RS19175 | -
Lysophospholipase L2 (2-acylglycerophosphotidate, n-C12:0) | 2-dodecanoyl-sn-glycerol 3-phosphate + H2O => laurate + Glycerol 3-phosphate + 2 H+ | cytosol | 3.1.1.5 | SR36_RS19175 | -
Lysophospholipase L2 (2-acylglycerophosphotidate, n-C14:0) | 2-tetradecanoyl-sn-glycerol 3-phosphate + H2O => Glycerol 3-phosphate + 2 H+ + tetradecanoate (n-C14:0) | cytosol | 3.1.1.5 | SR36_RS19175 | -
Lysophospholipase L2 (2-acylglycerophosphotidate, n-C14:1) | 2-tetradec-7-enoyl-sn-glycerol 3-phosphate + H2O => Glycerol 3-phosphate + 2 H+ + tetradecenoate (n-C14:1) | cytosol | 3.1.1.5 | SR36_RS19175 | -
Lysophospholipase L2 (2-acylglycerophosphotidate, n-C16:0) | 2-hexadecanoyl-sn-glycerol 3-phosphate + H2O => Glycerol 3-phosphate + 2 H+ + Hexadecanoate (n-C16:0) | cytosol | 3.1.1.5 | SR36_RS19175 | -
Lysophospholipase L2 (2-acylglycerophosphotidate, n-C16:1) | 2-hexadec-9-enoyl-sn-glycerol 3-phosphate + H2O => Glycerol 3-phosphate + 2 H+ + Hexadecenoate (n-C16:1) | cytosol | 3.1.1.5 | SR36_RS19175 | -
Lysophospholipase L2 (2-acylglycerophosphotidate, n-C18:0) | 2-octadecanoyl-sn-glycerol 3-phosphate + H2O => Glycerol 3-phosphate + 2 H+ + octadecanoate (n-C18:0) | cytosol | 3.1.1.5 | SR36_RS19175 | -
Lysophospholipase L2 (2-acylglycerophosphotidate, n-C18:1) | 2-octadec-11-enoyl-sn-glycerol 3-phosphate + H2O => Glycerol 3-phosphate + 2 H+ + octadecenoate (n-C18:1) | cytosol | 3.1.1.5 | SR36_RS19175 | -
Lysophospholipase L2 (2-acylglycerophosphoethanolamine, n-C12:0) | 2-Acyl-sn-glycero-3-phosphoethanolamine (n-C12:0) + H2O => laurate + sn-Glycero-3-phosphoethanolamine + H+ | cytosol | 3.1.1.5 | SR36_RS19175 | -
Lysophospholipase L2 (2-acylglycerophosphoethanolamine, n-C14:0) | 2-Acyl-sn-glycero-3-phosphoethanolamine (n-C14:0) + H2O => sn-Glycero-3-phosphoethanolamine + H+ + tetradecanoate (n-C14:0) | cytosol | 3.1.1.5 | SR36_RS19175 | -
Lysophospholipase L2 (2-acylglycerophosphoethanolamine, n-C14:1) | 2-Acyl-sn-glycero-3-phosphoethanolamine (n-C14:1) + H2O => sn-Glycero-3-phosphoethanolamine + H+ + tetradecenoate (n-C14:1) | cytosol | 3.1.1.5 | SR36_RS19175 | -
Lysophospholipase L2 (2-acylglycerophosphoethanolamine, n-C16:0) | 2-Acyl-sn-glycero-3-phosphoethanolamine (n-C16:0) + H2O => sn-Glycero-3-phosphoethanolamine + H+ + Hexadecanoate (n-C16:0) | cytosol | 3.1.1.5 | SR36_RS19175 | -
Lysophospholipase L2 (2-acylglycerophosphoethanolamine, n-C16:1) | 2-Acyl-sn-glycero-3-phosphoethanolamine (n-C16:1) + H2O => sn-Glycero-3-phosphoethanolamine + H+ + Hexadecenoate (n-C16:1) | cytosol | 3.1.1.5 | SR36_RS19175 | -
Lysophospholipase L2 (2-acylglycerophosphoethanolamine, n-C18:0) | 2-Acyl-sn-glycero-3-phosphoethanolamine (n-C18:0) + H2O => sn-Glycero-3-phosphoethanolamine + H+ + octadecanoate (n-C18:0) | cytosol | 3.1.1.5 | SR36_RS19175 | -
Lysophospholipase L2 (2-acylglycerophosphoethanolamine, n-C18:1) | 2-Acyl-sn-glycero-3-phosphoethanolamine (n-C18:1) + H2O => sn-Glycero-3-phosphoethanolamine + H+ + octadecenoate (n-C18:1) | cytosol | 3.1.1.5 | SR36_RS19175 | -
Lysophospholipase L2 (2-acylglycerophosphoglycerol, n-C12:0) | 2-Acyl-sn-glycero-3-phosphoglycerol (n-C12:0) + H2O => laurate + Glycerophosphoglycerol + H+ | cytosol | 3.1.1.5 | SR36_RS19175 | -
Lysophospholipase L2 (2-acylglycerophosphoglycerol, n-C14:0) | 2-Acyl-sn-glycero-3-phosphoglycerol (n-C14:0) + H2O => Glycerophosphoglycerol + H+ + tetradecanoate (n-C14:0) | cytosol | 3.1.1.5 | SR36_RS19175 | -
Lysophospholipase L2 (2-acylglycerophosphoglycerol, n-C14:1) | 2-Acyl-sn-glycero-3-phosphoglycerol (n-C14:1) + H2O => Glycerophosphoglycerol + H+ + tetradecenoate (n-C14:1) | cytosol | 3.1.1.5 | SR36_RS19175 | -
Lysophospholipase L2 (2-acylglycerophosphoglycerol, n-C16:0) | 2-Acyl-sn-glycero-3-phosphoglycerol (n-C16:0) + H2O => Glycerophosphoglycerol + H+ + Hexadecanoate (n-C16:0) | cytosol | 3.1.1.5 | SR36_RS19175 | -
Lysophospholipase L2 (2-acylglycerophosphoglycerol, n-C16:1) | 2-Acyl-sn-glycero-3-phosphoglycerol (n-C16:1) + H2O => Glycerophosphoglycerol + H+ + Hexadecenoate (n-C16:1) | cytosol | 3.1.1.5 | SR36_RS19175 | -
Lysophospholipase L2 (2-acylglycerophosphoglycerol, n-C18:0) | 2-Acyl-sn-glycero-3-phosphoglycerol (n-C18:0) + H2O => Glycerophosphoglycerol + H+ + octadecanoate (n-C18:0) | cytosol | 3.1.1.5 | SR36_RS19175 | -
Lysophospholipase L2 (2-acylglycerophosphoglycerol, n-C18:1) | 2-Acyl-sn-glycero-3-phosphoglycerol (n-C18:1) + H2O => Glycerophosphoglycerol + H+ + octadecenoate (n-C18:1) | cytosol | 3.1.1.5 | SR36_RS19175 | -

Subsystem: Glycerophospholipid metabolism